EMBL GEMs Staphylococcus lugdunensis HKU09 01: Coenzymes and prosthetic groups
Organism: Staphylococcus lugdunensis HKU09 01
4 reactions and 3 genes.
The model file names no subsystems; reactions are grouped by the subsystem or pathway that their identifiers have in BiGG, VMH, KEGG or MetaCyc, so a group may be only a fragment of its pathway.

1. 4 amino 5 hydroxymethyl 2 methylpyrimidine synthetase (AHMMPS_1)
   5-amino-1-(5-phospho-D-ribosyl)imidazole + H2O → 4-Amino-5-hydroxymethyl-2-methylpyrimidine + Glycolaldehyde + 0.5 O2 + Phosphate  (cytosol)
   Genes: WP_002460231.1

2. Uroporphyrinogen methyltransferase (UPP3MT_2), EC 2.1.1.107
   2 S-Adenosyl-L-methionine + Uroporphyrinogen III → 2 S-Adenosyl-L-homocysteine + 2 H+ + Dihydrosirohydrochlorin  (cytosol)
   Genes: cobA [WP_002460598_1]

3. Sirohydrochlorin dehydrogenase  NAD (SHCHD2_1), EC 1.3.1.76
   Nicotinamide adenine dinucleotide + Dihydrosirohydrochlorin → H+ + Nicotinamide adenine dinucleotide - reduced + Sirohydrochlorin  (cytosol)

4. Sirohydrochlorin ferrochetalase (SHCHF_2), EC 4.99.1.4
   Fe2+ + Sirohydrochlorin → 2 H+ + Siroheme  (cytosol)
   Genes: WP_002478705.1